One subsystem of AGORA2 Escherichia coli 2 3916, a genome-scale metabolic model of Escherichia coli 2 3916, version 2.01: 1161 reactions (part 5 of 6).

- Menaquinone 8 [extracellular space] ⇌ Menaquinone 8 [periplasm]. Menaquinone 8 diffusion extracellular to periplasm, no gene assigned.
- Mn2+ [extracellular space] ⇌ Mn2+ [periplasm]. Mn2+ diffusion extracellular to periplasm, no gene assigned.
- proton [periplasm] + Mn2+ [periplasm] → proton [cytosol] + Mn2+ [cytosol]. manganese transport in via proton symport, periplasmatic, no gene assigned.
- D-Mannitol [extracellular space] ⇌ D-Mannitol [periplasm]. D-Mannitol diffusion extracellular to periplasm, no gene assigned.
- D-Mannitol [periplasm] + Phosphoenolpyruvate [cytosol] → D-Mannitol 1-phosphate [cytosol] + Pyruvate [cytosol]. mannitol transport via PEP:Pyr PTS, periplasmatic, no gene assigned.
- 3-(n-Morpholino)Propanesulfonic Acid [extracellular space] ⇌ 3-(n-Morpholino)Propanesulfonic Acid [periplasm]. 3-(n-Morpholino)Propanesulfonic Acid diffusion extracellular to periplasm, no gene assigned.
- ATP [cytosol] + Water [cytosol] + 3-(n-Morpholino)Propanesulfonic Acid [periplasm] → ADP [cytosol] + proton [cytosol] + 3-(n-Morpholino)Propanesulfonic Acid [cytosol] + hydrogenphosphate [cytosol]. MOPS transport via ABC system, periplasmatic, no gene assigned.
- Menaquinone 7 [cytosol] → Menaquinone 7 [periplasm]. Menaquinone 7 secretion, periplasmatic, no gene assigned.
- Menaquinone 7 [extracellular space] ⇌ Menaquinone 7 [periplasm]. Menaquinone 7 diffusion extracellular to periplasm, no gene assigned.
- Morphine 3-Glucuronide [extracellular space] ⇌ Morphine 3-Glucuronide [periplasm]. Morphine 3-Glucuronide diffusion extracellular to periplasm, no gene assigned.
- proton [periplasm] + Morphine 3-Glucuronide [periplasm] → proton [cytosol] + Morphine 3-Glucuronide [cytosol]. Glucuronate transport in via proton symport Morphine 3-Glucuronide, periplasmatic, no gene assigned.
- Morphine 6-Glucuronide [extracellular space] ⇌ Morphine 6-Glucuronide [periplasm]. Morphine 6-Glucuronide diffusion extracellular to periplasm, no gene assigned.
- proton [periplasm] + Morphine 6-Glucuronide [periplasm] → proton [cytosol] + Morphine 6-Glucuronide [cytosol]. Glucuronate transport in via proton symport Morphine 6-Glucuronide, periplasmatic, no gene assigned.
- Morphine [cytosol] → Morphine [periplasm]. beta-glucuronidase reaction product export Morphine, periplasmatic, no gene assigned.
- Morphine [extracellular space] ⇌ Morphine [periplasm]. Morphine diffusion extracellular to periplasm, no gene assigned.
- methanesulfonate [extracellular space] ⇌ methanesulfonate [periplasm]. methanesulfonate diffusion extracellular to periplasm, no gene assigned.
- ATP [cytosol] + Water [cytosol] + methanesulfonate [periplasm] → ADP [cytosol] + proton [cytosol] + methanesulfonate [cytosol] + hydrogenphosphate [cytosol]. methanesulfonate transport via ABC system (periplasm), periplasmatic, no gene assigned.
- 5-Methyltetrahydrofolate [cytosol] → 5-Methyltetrahydrofolate [periplasm]. Transport of Thf, Extracellular , periplasmatic, no gene assigned.
- Metronidazole Beta-D-Glucuronide [extracellular space] ⇌ Metronidazole Beta-D-Glucuronide [periplasm]. Metronidazole Beta-D-Glucuronide diffusion extracellular to periplasm, no gene assigned.
- proton [periplasm] + Metronidazole Beta-D-Glucuronide [periplasm] → proton [cytosol] + Metronidazole Beta-D-Glucuronide [cytosol]. Glucuronate transport in via proton symport Metronidazole Beta-D-Glucuronide, periplasmatic, no gene assigned.
- Metronidazole [cytosol] → Metronidazole [periplasm]. beta-glucuronidase reaction product export Metronidazole, periplasmatic, no gene assigned.
- Metronidazole [extracellular space] ⇌ Metronidazole [periplasm]. Metronidazole diffusion extracellular to periplasm, no gene assigned.
- Sodium [extracellular space] ⇌ Sodium [periplasm]. Sodium diffusion extracellular to periplasm, no gene assigned.
- proton [cytosol] + Nicotinate [cytosol] ⇌ proton [periplasm] + Nicotinate [periplasm]. Nicotinic acid transport by proton symport reversible, periplasmatic, no gene assigned.
- Nicotinate [extracellular space] ⇌ Nicotinate [periplasm]. Nicotinate diffusion extracellular to periplasm, no gene assigned.
- proton [periplasm] + Sodium [cytosol] ⇌ proton [cytosol] + Sodium [periplasm]. Sodium Proton Antiporter (H:Na Is 1:1), periplasmatic, no gene assigned.
- proton [cytosol] + Nicotinamide [cytosol] ⇌ proton [periplasm] + Nicotinamide [periplasm]. Nicotinamide transport by proton symport reversible, periplasmatic, no gene assigned.
- Nicotinamide [extracellular space] ⇌ Nicotinamide [periplasm]. Nicotinamide diffusion extracellular to periplasm, no gene assigned.
- Nitrosochloramphenicol [extracellular space] ⇌ Nitrosochloramphenicol [periplasm]. Nitrosochloramphenicol diffusion extracellular to periplasm, no gene assigned.
- Ammonium [periplasm] ⇌ Ammonium [cytosol]. Transport of Ammonium ion, periplasmatic, no gene assigned.
- Ammonium [extracellular space] ⇌ Ammonium [periplasm]. Ammonium diffusion extracellular to periplasm, no gene assigned.
- NMN [extracellular space] ⇌ NMN [periplasm]. NMN diffusion extracellular to periplasm, no gene assigned.
- NMN [periplasm] → NMN [cytosol]. NMN permease, periplasmatic, no gene assigned.
- Nitrite [extracellular space] ⇌ Nitrite [periplasm]. Nitrite diffusion extracellular to periplasm, no gene assigned.
- proton [periplasm] + Nitrite [periplasm] → proton [cytosol] + Nitrite [cytosol]. nitrite transport in via proton symport, irreversible, periplasmatic, no gene assigned.
- Nitrite [cytosol] + Nitrate [periplasm] → Nitrite [periplasm] + Nitrate [cytosol]. nitrate transport in via nitrite antiport, periplasmatic, no gene assigned.
- Nitrate [extracellular space] ⇌ Nitrate [periplasm]. Nitrate diffusion extracellular to periplasm, no gene assigned.
- ATP [cytosol] + Water [cytosol] + Nitrate [periplasm] → ADP [cytosol] + proton [cytosol] + Nitrate [cytosol] + hydrogenphosphate [cytosol]. nitrate transport via ABC system, periplasmatic (EC 3.6.3.26), no gene assigned.
- Nisoldipine (M5) Glucuronide [extracellular space] ⇌ Nisoldipine (M5) Glucuronide [periplasm]. Nisoldipine (M5) Glucuronide diffusion extracellular to periplasm, no gene assigned.
- proton [periplasm] + Nisoldipine (M5) Glucuronide [periplasm] → proton [cytosol] + Nisoldipine (M5) Glucuronide [cytosol]. Glucuronate transport in via proton symport Nisoldipine (M5) Glucuronide, periplasmatic, no gene assigned.
- Nisoldipine (M5) [cytosol] → Nisoldipine (M5) [periplasm]. beta-glucuronidase reaction product export Nisoldipine (M5), periplasmatic, no gene assigned.
- Nisoldipine (M5) [extracellular space] ⇌ Nisoldipine (M5) [periplasm]. Nisoldipine (M5) diffusion extracellular to periplasm, no gene assigned.
- Norverapamil Glucuronide [extracellular space] ⇌ Norverapamil Glucuronide [periplasm]. Norverapamil Glucuronide diffusion extracellular to periplasm, no gene assigned.
- proton [periplasm] + Norverapamil Glucuronide [periplasm] → proton [cytosol] + Norverapamil Glucuronide [cytosol]. Glucuronate transport in via proton symport Norverapamil Glucuronide, periplasmatic, no gene assigned.
- Norverapamil [extracellular space] ⇌ Norverapamil [periplasm]. Norverapamil diffusion extracellular to periplasm, no gene assigned.
- Nitrazepam, Benzalin, Neozepam [extracellular space] ⇌ Nitrazepam, Benzalin, Neozepam [periplasm]. Nitrazepam, Benzalin, Neozepam diffusion extracellular to periplasm, no gene assigned.
- N-Hydroxylated Phenacetin Glucuronide [extracellular space] ⇌ N-Hydroxylated Phenacetin Glucuronide [periplasm]. N-Hydroxylated Phenacetin Glucuronide diffusion extracellular to periplasm, no gene assigned.
- N-Hydroxylated Phenacetin Glucuronide [periplasm] + proton [periplasm] → N-Hydroxylated Phenacetin Glucuronide [cytosol] + proton [cytosol]. Glucuronate transport in via proton symport N-Hydroxylated Phenacetin Glucuronide, periplasmatic, no gene assigned.
- N-Hydroxylated Phenacetin [cytosol] → N-Hydroxylated Phenacetin [periplasm]. beta-glucuronidase reaction product export N-Hydroxylated Phenacetin, periplasmatic, no gene assigned.
- N-Hydroxylated Phenacetin [extracellular space] ⇌ N-Hydroxylated Phenacetin [periplasm]. N-Hydroxylated Phenacetin diffusion extracellular to periplasm, no gene assigned.
- O2 [periplasm] → O2 [cytosol]. O2 transport in via diffusion, periplasmatic, no gene assigned.
- O2 [extracellular space] ⇌ O2 [periplasm]. O2 diffusion extracellular to periplasm, no gene assigned.
- octadecanoate (n-C18:0) [extracellular space] ⇌ octadecanoate (n-C18:0) [periplasm]. octadecanoate (n-C18:0) diffusion extracellular to periplasm, no gene assigned.
- proton [periplasm] + octadecanoate (n-C18:0) [periplasm] → proton [cytosol] + octadecanoate (n-C18:0) [cytosol]. Octadecanoate transport via proton symport, periplasmatic, no gene assigned.
- O-Desmethylepigalantamine Glucuronide [extracellular space] ⇌ O-Desmethylepigalantamine Glucuronide [periplasm]. O-Desmethylepigalantamine Glucuronide diffusion extracellular to periplasm, no gene assigned.
- proton [periplasm] + O-Desmethylepigalantamine Glucuronide [periplasm] → proton [cytosol] + O-Desmethylepigalantamine Glucuronide [cytosol]. Glucuronate transport in via proton symport O-Desmethylepigalantamine Glucuronide, periplasmatic, no gene assigned.
- O-Desmethylepigalantamine [cytosol] → O-Desmethylepigalantamine [periplasm]. beta-glucuronidase reaction product export O-Desmethylepigalantamine, periplasmatic, no gene assigned.
- O-Desmethylepigalantamine [extracellular space] ⇌ O-Desmethylepigalantamine [periplasm]. O-Desmethylepigalantamine diffusion extracellular to periplasm, no gene assigned.
- O-Desmethylgalantamine Glucuronide [extracellular space] ⇌ O-Desmethylgalantamine Glucuronide [periplasm]. O-Desmethylgalantamine Glucuronide diffusion extracellular to periplasm, no gene assigned.
- proton [periplasm] + O-Desmethylgalantamine Glucuronide [periplasm] → proton [cytosol] + O-Desmethylgalantamine Glucuronide [cytosol]. Glucuronate transport in via proton symport O-Desmethylgalantamine Glucuronide, periplasmatic, no gene assigned.
- O-Desmethylgalantamine [cytosol] → O-Desmethylgalantamine [periplasm]. beta-glucuronidase reaction product export O-Desmethylgalantamine, periplasmatic, no gene assigned.
- O-Desmethylgalantamine [extracellular space] ⇌ O-Desmethylgalantamine [periplasm]. O-Desmethylgalantamine diffusion extracellular to periplasm, no gene assigned.
- Etravarine Monohydroxylated Glucuronide (M7) [extracellular space] ⇌ Etravarine Monohydroxylated Glucuronide (M7) [periplasm]. Etravarine Monohydroxylated Glucuronide (M7) diffusion extracellular to periplasm, no gene assigned.
- proton [periplasm] + Etravarine Monohydroxylated Glucuronide (M7) [periplasm] → proton [cytosol] + Etravarine Monohydroxylated Glucuronide (M7) [cytosol]. Glucuronate transport in via proton symport Etravarine Monohydroxylated Glucuronide (M7), periplasmatic, no gene assigned.
- Etravarine Monohydroxylated (M1, M2, M3) [cytosol] → Etravarine Monohydroxylated (M1, M2, M3) [periplasm]. beta-glucuronidase reaction product export Etravarine Monohydroxylated (M1  M2  M3), periplasmatic, no gene assigned.
- Etravarine Monohydroxylated (M1, M2, M3) [extracellular space] ⇌ Etravarine Monohydroxylated (M1, M2, M3) [periplasm]. Etravarine Monohydroxylated (M1, M2, M3) diffusion extracellular to periplasm, no gene assigned.
- Phenobarbital O-Glucuronide [extracellular space] ⇌ Phenobarbital O-Glucuronide [periplasm]. Phenobarbital O-Glucuronide diffusion extracellular to periplasm, no gene assigned.
- proton [periplasm] + Phenobarbital O-Glucuronide [periplasm] → proton [cytosol] + Phenobarbital O-Glucuronide [cytosol]. Glucuronate transport in via proton symport Phenobarbital O-Glucuronide, periplasmatic, no gene assigned.
- P-Hydroxyphenobarbital [cytosol] → P-Hydroxyphenobarbital [periplasm]. beta-glucuronidase reaction product export P-Hydroxyphenobarbital, periplasmatic, no gene assigned.
- P-Hydroxyphenobarbital [extracellular space] ⇌ P-Hydroxyphenobarbital [periplasm]. P-Hydroxyphenobarbital diffusion extracellular to periplasm, no gene assigned.
- oxalate(2-) [cytosol] → oxalate(2-) [periplasm]. Oxalate secretion by diffusion, periplasmatic, no gene assigned.
- oxalate(2-) [extracellular space] ⇌ oxalate(2-) [periplasm]. oxalate(2-) diffusion extracellular to periplasm, no gene assigned.
- phenylacetate [extracellular space] ⇌ phenylacetate [periplasm]. phenylacetate diffusion extracellular to periplasm, no gene assigned.
- proton [periplasm] + phenylacetate [periplasm] ⇌ proton [cytosol] + phenylacetate [cytosol]. phenylacetate transport in via proton symporter, periplasmatic, no gene assigned.
- Lead [extracellular space] ⇌ Lead [periplasm]. Lead diffusion extracellular to periplasm, no gene assigned.
- ATP [cytosol] + Water [cytosol] + Lead [cytosol] → ADP [cytosol] + proton [cytosol] + Lead [periplasm] + hydrogenphosphate [cytosol]. Lead (Pb+2) ABC transporter, periplasmatic, no gene assigned.
- p-Cresol [extracellular space] ⇌ p-Cresol [periplasm]. p-Cresol diffusion extracellular to periplasm, no gene assigned.
- proton [periplasm] + p-Cresol [periplasm] ⇌ proton [cytosol] + p-Cresol [cytosol]. p-cresol transport via proton symport, periplasmatic, no gene assigned.
- Protoheme [extracellular space] ⇌ Protoheme [periplasm]. Protoheme diffusion extracellular to periplasm, no gene assigned.
- ATP [cytosol] + Water [cytosol] + Protoheme [periplasm] → ADP [cytosol] + proton [cytosol] + Protoheme [cytosol] + hydrogenphosphate [cytosol]. Heme transport via ABC system, periplasmatic, no gene assigned.
- L-phenylalanine [extracellular space] ⇌ L-phenylalanine [periplasm]. L-phenylalanine diffusion extracellular to periplasm, no gene assigned.
- proton [periplasm] + L-phenylalanine [periplasm] → proton [cytosol] + L-phenylalanine [cytosol]. L-phenylalanine transport via proton symport, periplasmatic, no gene assigned.
- L-phenylalanine [periplasm] ⇌ L-phenylalanine [cytosol]. Transport of L-Phenylalanine  via Diffusion, periplasmatic, no gene assigned.
- 3-(3-Hydroxyphenyl)Propionate Glucuronide [extracellular space] ⇌ 3-(3-Hydroxyphenyl)Propionate Glucuronide [periplasm]. 3-(3-Hydroxyphenyl)Propionate Glucuronide diffusion extracellular to periplasm, no gene assigned.
- proton [periplasm] + 3-(3-Hydroxyphenyl)Propionate Glucuronide [periplasm] → proton [cytosol] + 3-(3-Hydroxyphenyl)Propionate Glucuronide [cytosol]. Glucuronate transport in via proton symport 3-(3-Hydroxyphenyl)Propionate Glucuronide, periplasmatic, no gene assigned.
- p-hydroxyphenylpropionic acid [cytosol] → p-hydroxyphenylpropionic acid [periplasm]. beta-glucuronidase reaction product export 3-(3-hydroxyphenyl)propionate, periplasmatic, no gene assigned.
- p-hydroxyphenylpropionic acid [extracellular space] ⇌ p-hydroxyphenylpropionic acid [periplasm]. p-hydroxyphenylpropionic acid diffusion extracellular to periplasm, no gene assigned.
- Phenacetin Glucuronide [extracellular space] ⇌ Phenacetin Glucuronide [periplasm]. Phenacetin Glucuronide diffusion extracellular to periplasm, no gene assigned.
- proton [periplasm] + Phenacetin Glucuronide [periplasm] → proton [cytosol] + Phenacetin Glucuronide [cytosol]. Glucuronate transport in via proton symport Phenacetin Glucuronide, periplasmatic, no gene assigned.
- Pimelate [extracellular space] ⇌ Pimelate [periplasm]. Pimelate diffusion extracellular to periplasm, no gene assigned.
- Pimelate [periplasm] ⇌ Pimelate [cytosol]. pimelate transport via diffusion, reversible, periplasmatic, no gene assigned.
- ATP [cytosol] + Water [cytosol] + hydrogenphosphate [periplasm] → ADP [cytosol] + proton [cytosol] + 2 hydrogenphosphate [cytosol]. phosphate transport via ABC system, periplasmatic, no gene assigned.
- proton [periplasm] + hydrogenphosphate [periplasm] → proton [cytosol] + hydrogenphosphate [cytosol]. PIt6b irreversible, periplasmatic, no gene assigned.
- 3 Sodium [periplasm] + hydrogenphosphate [periplasm] → 3 Sodium [cytosol] + hydrogenphosphate [cytosol]. PIt7ir, periplasmatic, no gene assigned.
- hydrogenphosphate [extracellular space] ⇌ hydrogenphosphate [periplasm]. hydrogenphosphate diffusion extracellular to periplasm, no gene assigned.
- (R)-Pantothenate [extracellular space] ⇌ (R)-Pantothenate [periplasm]. (R)-Pantothenate diffusion extracellular to periplasm, no gene assigned.
- Sodium [periplasm] + (R)-Pantothenate [periplasm] → Sodium [cytosol] + (R)-Pantothenate [cytosol]. Pantothenate sodium symporter, periplasmatic, no gene assigned.
- proton [cytosol] + Propionate [cytosol] ⇌ proton [periplasm] + Propionate [periplasm]. Propionate transport via proton symport reversible, periplasmatic, no gene assigned.
- Propionate [extracellular space] ⇌ Propionate [periplasm]. propionate diffusion extracellular to periplasm, no gene assigned.
- Diphosphate [cytosol] → Diphosphate [periplasm]. Diphosphate exporter, periplasmatic, no gene assigned.
- Diphosphate [extracellular space] ⇌ Diphosphate [periplasm]. Diphosphate diffusion extracellular to periplasm, no gene assigned.
- Phenylpropanoate [extracellular space] ⇌ Phenylpropanoate [periplasm]. Phenylpropanoate diffusion extracellular to periplasm, no gene assigned.
- proton [periplasm] + Phenylpropanoate [periplasm] ⇌ proton [cytosol] + Phenylpropanoate [cytosol]. 3-phenylpropionate transport via proton symport, reversible, periplasmatic, no gene assigned.
- Probenecid Acyl Beta-D-Glucuronide [extracellular space] ⇌ Probenecid Acyl Beta-D-Glucuronide [periplasm]. Probenecid Acyl Beta-D-Glucuronide diffusion extracellular to periplasm, no gene assigned.
- proton [periplasm] + Probenecid Acyl Beta-D-Glucuronide [periplasm] → proton [cytosol] + Probenecid Acyl Beta-D-Glucuronide [cytosol]. Glucuronate transport in via proton symport Probenecid Acyl Beta-D-Glucuronide, periplasmatic, no gene assigned.
- Probenecid [cytosol] → Probenecid [periplasm]. beta-glucuronidase reaction product export Probenecid, periplasmatic, no gene assigned.
- Probenecid [extracellular space] ⇌ Probenecid [periplasm]. Probenecid diffusion extracellular to periplasm, no gene assigned.
- Prontosil Glucuronide [extracellular space] ⇌ Prontosil Glucuronide [periplasm]. Prontosil Glucuronide diffusion extracellular to periplasm, no gene assigned.
- proton [periplasm] + Prontosil Glucuronide [periplasm] → proton [cytosol] + Prontosil Glucuronide [cytosol]. Glucuronate transport in via proton symport Prontosil Glucuronide, periplasmatic, no gene assigned.
- Prontosil [cytosol] → Prontosil [periplasm]. beta-glucuronidase reaction product export Prontosil, periplasmatic, no gene assigned.
- Prontosil [extracellular space] ⇌ Prontosil [periplasm]. Prontosil diffusion extracellular to periplasm, no gene assigned.
- Propranolol Glucuronide [extracellular space] ⇌ Propranolol Glucuronide [periplasm]. Propranolol Glucuronide diffusion extracellular to periplasm, no gene assigned.
- proton [periplasm] + Propranolol Glucuronide [periplasm] → proton [cytosol] + Propranolol Glucuronide [cytosol]. Glucuronate transport in via proton symport Propranolol Glucuronide, periplasmatic, no gene assigned.
- Propranolol [cytosol] → Propranolol [periplasm]. beta-glucuronidase reaction product export Propranolol, periplasmatic, no gene assigned.
- Propranolol [extracellular space] ⇌ Propranolol [periplasm]. Propranolol diffusion extracellular to periplasm, no gene assigned.
- L-proline [extracellular space] ⇌ L-proline [periplasm]. L-proline diffusion extracellular to periplasm, no gene assigned.
- L-proline [periplasm] ⇌ L-proline [cytosol]. Transport of Proline via Pat4, periplasmatic, no gene assigned.
- ATP [cytosol] + Water [cytosol] + L-proline [periplasm] → ADP [cytosol] + proton [cytosol] + hydrogenphosphate [cytosol] + L-proline [cytosol]. L-proline transport via ABC system, periplasmatic, no gene assigned.
- proton [periplasm] + L-proline [periplasm] → proton [cytosol] + L-proline [cytosol]. L proline transport in via proton symport, periplasmatic, no gene assigned.
- Sodium [periplasm] + L-proline [periplasm] → Sodium [cytosol] + L-proline [cytosol]. Na+/Proline-L Symporter, periplasmatic, no gene assigned.
- Paroxetine Mii Glucuronide [extracellular space] ⇌ Paroxetine Mii Glucuronide [periplasm]. Paroxetine Mii Glucuronide diffusion extracellular to periplasm, no gene assigned.
- proton [periplasm] + Paroxetine Mii Glucuronide [periplasm] → proton [cytosol] + Paroxetine Mii Glucuronide [cytosol]. Glucuronate transport in via proton symport Paroxetine Mii Glucuronide, periplasmatic, no gene assigned.
- Paroxetine Mii [cytosol] → Paroxetine Mii [periplasm]. beta-glucuronidase reaction product export Paroxetine Mii, periplasmatic, no gene assigned.
- Paroxetine Mii [extracellular space] ⇌ Paroxetine Mii [periplasm]. Paroxetine Mii diffusion extracellular to periplasm, no gene assigned.
- Paroxetine Mi Glucuronide [extracellular space] ⇌ Paroxetine Mi Glucuronide [periplasm]. Paroxetine Mi Glucuronide diffusion extracellular to periplasm, no gene assigned.
- proton [periplasm] + Paroxetine Mi Glucuronide [periplasm] → proton [cytosol] + Paroxetine Mi Glucuronide [cytosol]. Glucuronate transport in via proton symport Paroxetine Mi Glucuronide, periplasmatic, no gene assigned.
- Paroxetine Mi [cytosol] → Paroxetine Mi [periplasm]. beta-glucuronidase reaction product export Paroxetine Mi, periplasmatic, no gene assigned.
- Paroxetine Mi [extracellular space] ⇌ Paroxetine Mi [periplasm]. Paroxetine Mi diffusion extracellular to periplasm, no gene assigned.
- pitavastatin-glucuronide [extracellular space] ⇌ pitavastatin-glucuronide [periplasm]. pitavastatin-glucuronide diffusion extracellular to periplasm, no gene assigned.
- proton [periplasm] + pitavastatin-glucuronide [periplasm] → proton [cytosol] + pitavastatin-glucuronide [cytosol]. Glucuronate transport in via proton symport pitavastatin-glucuronide, periplasmatic, no gene assigned.
- pitavastatin [cytosol] → pitavastatin [periplasm]. beta-glucuronidase reaction product export pitavastatin, periplasmatic, no gene assigned.
- pitavastatin [extracellular space] ⇌ pitavastatin [periplasm]. pitavastatin diffusion extracellular to periplasm, no gene assigned.
- pravastatin glucuronide [extracellular space] ⇌ pravastatin glucuronide [periplasm]. pravastatin glucuronide diffusion extracellular to periplasm, no gene assigned.
- proton [periplasm] + pravastatin glucuronide [periplasm] → proton [cytosol] + pravastatin glucuronide [cytosol]. Glucuronate transport in via proton symport pravastatin glucuronide, periplasmatic, no gene assigned.
- pravastatin [cytosol] → pravastatin [periplasm]. beta-glucuronidase reaction product export pravastatin, periplasmatic, no gene assigned.
- pravastatin [extracellular space] ⇌ pravastatin [periplasm]. pravastatin diffusion extracellular to periplasm, no gene assigned.
- Pyridoxamine [extracellular space] ⇌ Pyridoxamine [periplasm]. Pyridoxamine diffusion extracellular to periplasm, no gene assigned.
- ATP [cytosol] + Water [cytosol] + Pyridoxamine [periplasm] → ADP [cytosol] + proton [cytosol] + hydrogenphosphate [cytosol] + Pyridoxamine [cytosol]. Pyridoxamine transport via ECF transporter, periplasmatic, no gene assigned.
- Pyridoxine [extracellular space] ⇌ Pyridoxine [periplasm]. Pyridoxine diffusion extracellular to periplasm, no gene assigned.
- ATP [cytosol] + Water [cytosol] + Pyridoxine [periplasm] → ADP [cytosol] + proton [cytosol] + hydrogenphosphate [cytosol] + Pyridoxine [cytosol]. Pyridoxine transport via ECF transporter, periplasmatic, no gene assigned.
- Pyridoxal [extracellular space] ⇌ Pyridoxal [periplasm]. Pyridoxal diffusion extracellular to periplasm, no gene assigned.
- ATP [cytosol] + Water [cytosol] + Pyridoxal [periplasm] → ADP [cytosol] + proton [cytosol] + hydrogenphosphate [cytosol] + Pyridoxal [cytosol]. Pyridoxal transport via ECF transporter, periplasmatic, no gene assigned.
- Lactam N-Glucuronide Of R406 [extracellular space] ⇌ Lactam N-Glucuronide Of R406 [periplasm]. Lactam N-Glucuronide Of R406 diffusion extracellular to periplasm, no gene assigned.
- proton [periplasm] + Lactam N-Glucuronide Of R406 [periplasm] → proton [cytosol] + Lactam N-Glucuronide Of R406 [cytosol]. Glucuronate transport in via proton symport Lactam N-Glucuronide Of R406, periplasmatic, no gene assigned.
- R406 [cytosol] → R406 [periplasm]. beta-glucuronidase reaction product export R406, periplasmatic, no gene assigned.
- R406 [extracellular space] ⇌ R406 [periplasm]. R406 diffusion extracellular to periplasm, no gene assigned.
- Glucuronide R529 [extracellular space] ⇌ Glucuronide R529 [periplasm]. Glucuronide R529 diffusion extracellular to periplasm, no gene assigned.
- proton [periplasm] + Glucuronide R529 [periplasm] → proton [cytosol] + Glucuronide R529 [cytosol]. Glucuronate transport in via proton symport Glucuronide R529, periplasmatic, no gene assigned.
- R529 [cytosol] → R529 [periplasm]. beta-glucuronidase reaction product export R529, periplasmatic, no gene assigned.
- R529 [extracellular space] ⇌ R529 [periplasm]. R529 diffusion extracellular to periplasm, no gene assigned.
- R788 (Fostamatinib) [extracellular space] ⇌ R788 (Fostamatinib) [periplasm]. R788 (Fostamatinib) diffusion extracellular to periplasm, no gene assigned.
- regorafenib-N-ß-glucuronide [extracellular space] ⇌ regorafenib-N-ß-glucuronide [periplasm]. regorafenib-N-?î?Ö-glucuronide diffusion extracellular to periplasm, no gene assigned.
- proton [periplasm] + regorafenib-N-ß-glucuronide [periplasm] → proton [cytosol] + regorafenib-N-ß-glucuronide [cytosol]. Glucuronate transport in via proton symport regorafenib-glucuronide, periplasmatic, no gene assigned.
- Regorafenib [cytosol] → Regorafenib [periplasm]. beta-glucuronidase reaction product export regorafenib, periplasmatic, no gene assigned.
- Regorafenib [extracellular space] ⇌ Regorafenib [periplasm]. Regorafenib diffusion extracellular to periplasm, no gene assigned.
- Repaglinide Acyl-Beta-D-Glucuronide [extracellular space] ⇌ Repaglinide Acyl-Beta-D-Glucuronide [periplasm]. Repaglinide Acyl-Beta-D-Glucuronide diffusion extracellular to periplasm, no gene assigned.
- proton [periplasm] + Repaglinide Acyl-Beta-D-Glucuronide [periplasm] → proton [cytosol] + Repaglinide Acyl-Beta-D-Glucuronide [cytosol]. Glucuronate transport in via proton symport Repaglinide Acyl-Beta-D-Glucuronide, periplasmatic, no gene assigned.
- Repaglinide [cytosol] → Repaglinide [periplasm]. beta-glucuronidase reaction product export Repaglinide, periplasmatic, no gene assigned.
- Repaglinide [extracellular space] ⇌ Repaglinide [periplasm]. Repaglinide diffusion extracellular to periplasm, no gene assigned.
- Riboflavin [extracellular space] ⇌ Riboflavin [periplasm]. Riboflavin diffusion extracellular to periplasm, no gene assigned.
- proton [periplasm] + Riboflavin [periplasm] ⇌ proton [cytosol] + Riboflavin [cytosol]. riboflavin transport in via proton symport reversible, periplasmatic, no gene assigned.
- D-ribose [extracellular space] ⇌ D-ribose [periplasm]. D-ribose diffusion extracellular to periplasm, no gene assigned.
- ATP [cytosol] + Water [cytosol] + D-ribose [periplasm] → ADP [cytosol] + proton [cytosol] + hydrogenphosphate [cytosol] + D-ribose [cytosol]. D-ribose transport via ABC system, periplasmatic (EC 3.6.3.17), no gene assigned.
- ATP [cytosol] + Water [cytosol] + D-ribose [cytosol] → ADP [cytosol] + proton [cytosol] + hydrogenphosphate [cytosol] + D-ribose [periplasm]. D-ribose transport out via ABC system, periplasmatic, no gene assigned.
- L-Rhamnose [extracellular space] ⇌ L-Rhamnose [periplasm]. L-Rhamnose diffusion extracellular to periplasm, no gene assigned.
- proton [periplasm] + L-Rhamnose [periplasm] ⇌ proton [cytosol] + L-Rhamnose [cytosol]. L-rhamnose transport via proton symport, periplasmatic, no gene assigned.
- SKF 104557 Carbamyl Glucuronide [extracellular space] ⇌ SKF 104557 Carbamyl Glucuronide [periplasm]. SKF 104557 Carbamyl Glucuronide diffusion extracellular to periplasm, no gene assigned.
- proton [periplasm] + SKF 104557 Carbamyl Glucuronide [periplasm] → proton [cytosol] + SKF 104557 Carbamyl Glucuronide [cytosol]. Glucuronate transport in via proton symport SKF 104557 Carbamyl Glucuronide, periplasmatic, no gene assigned.
- SKF 104557 (N-Despropyl Ropinirole) [cytosol] → SKF 104557 (N-Despropyl Ropinirole) [periplasm]. beta-glucuronidase reaction product export SKF 104557  (N-Despropyl Ropinirole), periplasmatic, no gene assigned.
- SKF 104557 (N-Despropyl Ropinirole) [extracellular space] ⇌ SKF 104557 (N-Despropyl Ropinirole) [periplasm]. SKF 104557  (N-Despropyl Ropinirole) diffusion extracellular to periplasm, no gene assigned.
- SKF 96990 Glucuronide [extracellular space] ⇌ SKF 96990 Glucuronide [periplasm]. SKF 96990 Glucuronide diffusion extracellular to periplasm, no gene assigned.
- proton [periplasm] + SKF 96990 Glucuronide [periplasm] → proton [cytosol] + SKF 96990 Glucuronide [cytosol]. Glucuronate transport in via proton symport SKF 96990 Glucuronide, periplasmatic, no gene assigned.
- SKF 96990 [cytosol] → SKF 96990 [periplasm]. beta-glucuronidase reaction product export SKF 96990, periplasmatic, no gene assigned.
- SKF 96990 [extracellular space] ⇌ SKF 96990 [periplasm]. SKF 96990 diffusion extracellular to periplasm, no gene assigned.
- SKF 89124 Glucuronide [extracellular space] ⇌ SKF 89124 Glucuronide [periplasm]. SKF 89124 Glucuronide diffusion extracellular to periplasm, no gene assigned.
- proton [periplasm] + SKF 89124 Glucuronide [periplasm] → proton [cytosol] + SKF 89124 Glucuronide [cytosol]. Glucuronate transport in via proton symport SKF 89124 Glucuronide, periplasmatic, no gene assigned.
- Hydroxy Ropinirole [cytosol] → Hydroxy Ropinirole [periplasm]. beta-glucuronidase reaction product export Hydroxy Ropinirole, periplasmatic, no gene assigned.
- Hydroxy Ropinirole [extracellular space] ⇌ Hydroxy Ropinirole [periplasm]. Hydroxy Ropinirole diffusion extracellular to periplasm, no gene assigned.
- rosuvastatin-glucuronide [extracellular space] ⇌ rosuvastatin-glucuronide [periplasm]. rosuvastatin-glucuronide diffusion extracellular to periplasm, no gene assigned.
- proton [periplasm] + rosuvastatin-glucuronide [periplasm] → proton [cytosol] + rosuvastatin-glucuronide [cytosol]. Glucuronate transport in via proton symport rosuvastatin-glucuronide, periplasmatic, no gene assigned.
- rosuvastatin [cytosol] → rosuvastatin [periplasm]. beta-glucuronidase reaction product export rosuvastatin, periplasmatic, no gene assigned.
- rosuvastatin [extracellular space] ⇌ rosuvastatin [periplasm]. rosuvastatin diffusion extracellular to periplasm, no gene assigned.
- R-6-Hydroxywarfarin Glucuronate [extracellular space] ⇌ R-6-Hydroxywarfarin Glucuronate [periplasm]. R-6-Hydroxywarfarin Glucuronate diffusion extracellular to periplasm, no gene assigned.
- R-6-Hydroxywarfarin Glucuronate [periplasm] + proton [periplasm] → R-6-Hydroxywarfarin Glucuronate [cytosol] + proton [cytosol]. Glucuronate transport in via proton symport R-6-Hydroxywarfarin Glucuronate, periplasmatic, no gene assigned.
- R-6-Hydroxywarfarin [cytosol] → R-6-Hydroxywarfarin [periplasm]. beta-glucuronidase reaction product export R-6-Hydroxywarfarin, periplasmatic, no gene assigned.
- R-6-Hydroxywarfarin [extracellular space] ⇌ R-6-Hydroxywarfarin [periplasm]. R-6-Hydroxywarfarin diffusion extracellular to periplasm, no gene assigned.
- R-7-Hydroxy Warfarin Glucuronate [extracellular space] ⇌ R-7-Hydroxy Warfarin Glucuronate [periplasm]. R-7-Hydroxy Warfarin Glucuronate diffusion extracellular to periplasm, no gene assigned.
- R-7-Hydroxy Warfarin Glucuronate [periplasm] + proton [periplasm] → R-7-Hydroxy Warfarin Glucuronate [cytosol] + proton [cytosol]. Glucuronate transport in via proton symport R-7-Hydroxy Warfarin Glucuronate, periplasmatic, no gene assigned.
- R-7-Hydroxywarfarin [cytosol] → R-7-Hydroxywarfarin [periplasm]. beta-glucuronidase reaction product export R-7-Hydroxywarfarin, periplasmatic, no gene assigned.
- R-7-Hydroxywarfarin [extracellular space] ⇌ R-7-Hydroxywarfarin [periplasm]. R-7-Hydroxywarfarin diffusion extracellular to periplasm, no gene assigned.
- R-8-Hydroxywarfarin Glucuronate [extracellular space] ⇌ R-8-Hydroxywarfarin Glucuronate [periplasm]. R-8-Hydroxywarfarin Glucuronate diffusion extracellular to periplasm, no gene assigned.
- R-8-Hydroxywarfarin Glucuronate [periplasm] + proton [periplasm] → R-8-Hydroxywarfarin Glucuronate [cytosol] + proton [cytosol]. Glucuronate transport in via proton symport R-8-Hydroxywarfarin Glucuronate, periplasmatic, no gene assigned.
- R-8-Hydroxywarfarin [cytosol] → R-8-Hydroxywarfarin [periplasm]. beta-glucuronidase reaction product export R-8-Hydroxywarfarin, periplasmatic, no gene assigned.
- R-8-Hydroxywarfarin [extracellular space] ⇌ R-8-Hydroxywarfarin [periplasm]. R-8-Hydroxywarfarin diffusion extracellular to periplasm, no gene assigned.
- Salicin [extracellular space] ⇌ Salicin [periplasm]. Salicin diffusion extracellular to periplasm, no gene assigned.
- Phosphoenolpyruvate [cytosol] + Salicin [periplasm] → Pyruvate [cytosol] + Salicin 6-phosphate [cytosol]. salicin transport via PEP:Pyr PTS, periplasmatic, no gene assigned.
- D-glucitol [extracellular space] ⇌ D-glucitol [periplasm]. D-glucitol diffusion extracellular to periplasm, no gene assigned.
- Phosphoenolpyruvate [cytosol] + D-glucitol [periplasm] → Pyruvate [cytosol] + D-Sorbitol 6-phosphate [cytosol]. D sorbitol transport via PEPPyr PTS, periplasmatic, no gene assigned.
- Sb-611855 (Intermediate Of M3) [cytosol] → Sb-611855 (Intermediate Of M3) [periplasm]. beta-glucuronidase reaction product export Sb-611855 (Intermediate Of M3), periplasmatic, no gene assigned.
- Sb-611855 (Intermediate Of M3) [extracellular space] ⇌ Sb-611855 (Intermediate Of M3) [periplasm]. Sb-611855 (Intermediate Of M3) diffusion extracellular to periplasm, no gene assigned.
- Sb_Y (Intermediate Of M4) [cytosol] → Sb_Y (Intermediate Of M4) [periplasm]. beta-glucuronidase reaction product export Sb_Y (Intermediate Of M4), periplasmatic, no gene assigned.
- Sb_Y (Intermediate Of M4) [extracellular space] ⇌ Sb_Y (Intermediate Of M4) [periplasm]. Sb_Y (Intermediate Of M4) diffusion extracellular to periplasm, no gene assigned.
- SCH 488128 [extracellular space] ⇌ SCH 488128 [periplasm]. SCH 488128 diffusion extracellular to periplasm, no gene assigned.
- proton [periplasm] + SCH 488128 [periplasm] → proton [cytosol] + SCH 488128 [cytosol]. Glucuronate transport in via proton symport SCH 488128, periplasmatic, no gene assigned.

Subsystem: Transport, periplasmatic